Pathway: Bacterial chemotaxis - Bacillus thuringiensis serovar finitimus YBT-020
KEGG pathway btf02030
Organism: Bacillus thuringiensis serovar finitimus YBT-020 (Prokaryotes > Bacteria > Bacilli > Bacillus)
The steps and any description are KEGG's general ones. This genome's genes are matched to them by orthology.
Class: Cellular Processes > Cell motility

Interactions and regulation (reference wiring, genes placed by orthology):
- YBT020_05235 [cheA]/YBT020_08815 [cheA] activates YBT020_08810 [cheY] and YBT020_08940 [cheV] by phosphorylation.
- YBT020_08810 [cheY] acts indirectly on the complex of YBT020_08820 [fliN]/YBT020_08970 [fliN]/YBT020_08980 [fliN] + fliM + fliG.
- The complex of YBT020_08820 [fliN]/YBT020_08970 [fliN]/YBT020_08980 [fliN] + fliM + fliG acts indirectly on the complex of YBT020_08800 [motA]/YBT020_22185 [motA] + motB/YBT020_08805 [motB].
- YBT020_05230 [cheR]/YBT020_08830 [cheR] activates and inhibits YBT020_02370 [mcp] group (YBT020_02370 [mcp], YBT020_02375 [mcp], YBT020_02425 [mcp], YBT020_03040 [mcp], YBT020_03125 [mcp], YBT020_03685 [mcp], YBT020_10490 [mcp], YBT020_24900 [mcp], YBT020_25065 [mcp], YBT020_25070 [mcp], YBT020_25225 [mcp]) by methylation.
- YBT020_02370 [mcp] group activates YBT020_05235 [cheA]/YBT020_08815 [cheA].
- YBT020_08820 [fliN]/YBT020_08970 [fliN]/YBT020_08980 [fliN] inhibits YBT020_08810 [cheY] by dephosphorylation.
- D-Ribose activates YBT020_03615 [rbsB]/YBT020_15795 [rbsB].

Genes:
- YBT020_02370: methyl-accepting chemotaxis protein [K03406]
- YBT020_02375: methyl-accepting chemotaxis protein [K03406]
- YBT020_02425: methyl-accepting chemotaxis protein [K03406]
- YBT020_03040: methyl-accepting chemotaxis protein [K03406]
- YBT020_03125: methyl-accepting chemotaxis protein [K03406]
- YBT020_03685: methyl-accepting chemotaxis protein [K03406]
- YBT020_10490: methyl-accepting chemotaxis protein [K03406]
- YBT020_24900: methyl-accepting chemotaxis protein [K03406]
- YBT020_25065: methyl-accepting chemotaxis protein [K03406]
- YBT020_25070: methyl-accepting chemotaxis protein [K03406]
- YBT020_25225: methyl-accepting chemotaxis protein [K03406]
- YBT020_03615: ribose ABC transporter, ribose-binding protein [K10439]
- YBT020_15795: ribose ABC transporter (ribose-binding protein) [K10439]
- YBT020_05235: sensor histidine kinase [K03407; EC 2.7.13.3]
- YBT020_08815: chemotaxis histidine kinase [K03407; EC 2.7.13.3]
- YBT020_08810: chemotaxis protein [K03413]
- YBT020_08940: chemotaxis protein CheV [K03415]
- YBT020_05230: chemotaxis protein methyltransferase [K00575; EC 2.1.1.80]
- YBT020_08830: chemotaxis protein methyltransferase CheR [K00575; EC 2.1.1.80]
- fliG (YBT020_08895): flagellar motor switch protein G [K02410]
- fliM (YBT020_08975): flagellar motor switch protein FliM [K02416]
- YBT020_08820: flagellar motor switch protein [K02417]
- YBT020_08970: flagellar motor switch protein [K02417]
- YBT020_08980: flagellar motor switch protein [K02417]
- YBT020_08800: flagellar motor protein MotP [K02556]
- YBT020_22185: flagellar motor protein MotA [K02556]
- YBT020_08805: flagellar motor protein MotS [K02557]
- motB (YBT020_22180): flagellar motor protein MotB [K02557]
